376_genome (pavan-kumar-s/community_modelling): ethylene glycol degradation
Organism: an organism or community that the file does not name
6 reactions and 1 gene.

1. 1,2-Ethanediol:NAD+ oxidoreductase (rxn01305_c0), EC 1.1.1.77
   NAD + 1,2-Ethanediol <=> H+ + NADH + Glycolaldehyde  (cytosol)
   Genes: NODE_1_1353937_1355085

2. glycolaldehyde:NAD+ oxidoreductase (rxn00979_c0), EC 1.2.1.21
   H2O + NAD + Glycolaldehyde <=> 2 H+ + NADH + Glycolate  (cytosol)

3. Propane-1,2-diol:NAD+ oxidoreductase (rxn01615_c0), EC 1.1.1.77
   NAD + 1,2-Propanediol <=> H+ + NADH + L-Lactaldehyde  (cytosol)
   Genes: NODE_1_1353937_1355085

4. (S)-lactaldehyde:NAD+ oxidoreductase (rxn01053_c0), EC 1.2.1.21
   H2O + NAD + L-Lactaldehyde => 2 H+ + NADH + L-Lactate  (cytosol)

5. (S)-Propane-1,2-diol:NAD+ oxidoreductase (rxn15317_c0), EC 1.1.1.77
   NAD + (2S)-propane-1,2-diol <=> H+ + NADH + L-Lactaldehyde  (cytosol)
   Genes: NODE_1_1353937_1355085

6. (R)-Propane-1,2-diol:NAD+ oxidoreductase (rxn02209_c0), EC 1.1.1.77
   NAD + (R)-1,2-Propanediol <=> H+ + NADH + D-Lactaldehyde  (cytosol)
   Genes: NODE_1_1353937_1355085